Nitrogen metabolism in an organism or community that the file does not name
Subsystem of SRR9222326.asm1 (Gibbons-Lab/2021_microbiome_course_data), a genome-scale metabolic model of an organism or community that the file does not name. It holds 16 reactions and 11 genes.
The model file names no subsystems; reactions are grouped by the subsystem or pathway that their identifiers have in BiGG, VMH, KEGG or MetaCyc, so a group may be only a fragment of its pathway.

1. Agmatine deaminase (AGMDA), EC 3.5.3.12
   Agmatine + H2O → N-Carbamoylputrescine + Ammonium  (cytosol)
   Genes: k141_176_37

2. N-carbamoylputrescine amidohydrolase (CBPAH)
   N-Carbamoylputrescine + 2 H2O + H+ → Bicarbonate + Ammonium + Putrescine  (cytosol)
   Genes: k141_176_36

3. Urea carboxylase (UREASE), EC 6.3.4.6
   ATP + Bicarbonate + Urea ⇌ ADP + Allophanate + H+ + Phosphate  (cytosol)
   Genes: k141_83_10

4. Allophanate hydrolase (ALPHNH), EC 3.5.1.54
   Allophanate + H2O + 3 H+ → 2 CO2 + 2 Ammonium  (cytosol)
   Genes: k141_83_10

5. Allantoinase (ALLTN), EC 3.5.2.5
   Allantoin + H2O → Allantoate + H+  (cytosol)
   Genes: k141_109_59

6. Glycine cleavage system, cytosol (GLYCL_2), EC 1.4.4.2, 1.8.1.4, 2.1.2.10
   CO2 + 5,10-Methylenetetrahydrofolate + NADH + Ammonium → Glycine + NAD+ + 5,6,7,8-Tetrahydrofolate  (cytosol)
   Genes: k141_135_15

7. NADH:flavorubredoxin oxidoreductase (NHFRBO), EC 1.7.1.14
   H+ + NADH + 2 Nitric oxide → H2O + Nitrous oxide + NAD+  (cytosol)
   Genes: k141_28_7 and k141_55_53

8. Nitrous oxide reductase (nadh) (N2OR), EC 1.7.99.6
   H+ + Nitrous oxide + NADH → H2O + Nitrogen + NAD+  (cytosol)
   Genes: k141_90_75

9. Nitrite Reductase (NADPH) (NTRIR2y), EC 1.7.1.4
   5 H+ + 3 NADPH + Nitrite → 2 H2O + 3 NADP+ + Ammonium  (cytosol)
   Genes: k141_28_7

10. Nitrite Reductase (Ubiquinole-8, periplasm) (NTRIR3pp)
   2 H+ [periplasm] + Nitrite [periplasm] + 3 Ubiquinol-8 [cytosol] → 2 H2O [periplasm] + Ammonium [periplasm] + 3 Ubiquinone-8 [cytosol]
   Genes: k141_113_125

11. Nitrite Reductase (Menaquinole-8, periplasm) (NTRIR4pp)
   2 H+ [periplasm] + 3 Menaquinol 8 [cytosol] + Nitrite [periplasm] → 2 H2O [periplasm] + 3 Menaquinone 8 [cytosol] + Ammonium [periplasm]
   Genes: k141_113_125

12. Nitrite reductase (NADH) (NTRIRx)
   4 H+ + 3 NADH + Nitrite → H2O + 3 NAD+ + Ammonium hydroxide  (cytosol)
   Genes: k141_28_7

13. Nitrite reductase (NADPH) (NTRIRy), EC 1.7.1.4
   4 H+ + 3 NADPH + Nitrite → H2O + 3 NADP+ + Ammonium hydroxide  (cytosol)
   Genes: k141_28_7

14. Ureidoglycolate hydrolase (UGLYCH), EC 3.5.1.116, 3.5.3.19
   H2O + 2 H+ + (-)-Ureidoglycolate → CO2 + Glyoxylate + 2 Ammonium  (cytosol)

15. Glutamate dehydrogenase (NAD) (GDH1), EC 1.4.1.2, 1.4.1.3, 1.4.1.4
   L-Glutamate + H2O + NAD+ ⇌ 2-Oxoglutarate + 2 H+ + NADH + Ammonia  (cytosol)
   Genes: k141_127_37

16. L-glutamate ferredoxin oxidoreductase (GLMS_syn), EC 1.4.7.1
   2-Oxoglutarate + 2 Reduced ferredoxin + L-Glutamine + 2 H+ → 2 Oxidized ferredoxin + 2 L-Glutamate  (cytosol)
   Genes: k141_135_33

Genes: k141_176_37, k141_109_59, k141_83_10, k141_176_36, k141_127_37, k141_135_33, k141_135_15, k141_90_75, k141_28_7, k141_55_53, k141_113_125